Propanoate metabolism in Fulvimarina pelagi DSM 15513
Subsystem of AGORA2 Fulvimarina pelagi DSM 15513, a genome-scale metabolic model of Fulvimarina pelagi DSM 15513, version 2.01. It holds 9 reactions and 14 genes.

1. Acetoacetyl Coenzyme A:Acetate Coa-Transferase, EC 6.2.1.16
   Acetoacetate + ATP + CoA → Acetoacetyl-CoA + AMP + Diphosphate  (cytosol)
   Genes: AUL26_RS05710 or (unknown gene and (AUL26_RS17715 or AUL26_RS02545 or AUL26_RS00655 or AUL26_RS11975 or AUL26_RS16650 or AUL26_RS13775 or AUL26_RS03405 or AUL26_RS12280))

2. Acetate Coenzyme A Ligase (ADP-Forming), EC 6.2.1.13
   ATP + CoA + Propionate → ADP + phosphate + Propanoyl-CoA  (cytosol)
   Genes: (AUL26_RS14175 or AUL26_RS01065) and unknown gene

3. 2-Methylcitrate Synthase, EC 2.3.3.5
   H2O + Oxaloacetate + Propanoyl-CoA → 2-methylcitrate(3-) + CoA + H+  (cytosol)

4. 2-methylcitrate dehydratase, EC 4.2.1.79
   2-methylcitrate(3-) → (Z)-but-2-ene-1,2,3-tricarboxylate + H2O  (cytosol)

5. 2-Methylisocitrate Dehydratase, EC 4.2.1.99
   (Z)-but-2-ene-1,2,3-tricarboxylate + H2O ⇌ (2S,3R)-3-hydroxybutane-1,2,3-tricarboxylate  (cytosol)

6. methylisocitrate lyase, EC 4.1.3.30
   (2S,3R)-3-hydroxybutane-1,2,3-tricarboxylate ⇌ Pyruvate + Succinate  (cytosol)

7. Propionyl-CoA carboxylase, EC 6.4.1.3
   ATP + Bicarbonate + Propanoyl-CoA → ADP + H+ + (S)-methylmalonyl-CoA(5-) + phosphate  (cytosol)
   Genes: AUL26_RS10525

8. methylmalonyl-CoA epimerase, EC 5.1.99.1
   (R)-methylmalonyl-CoA(5-) ⇌ (S)-methylmalonyl-CoA(5-)  (cytosol)
   Genes: AUL26_RS06950

9. Methylmalonyl-CoA mutase, EC 5.4.99.2
   Succinyl-CoA ⇌ (R)-methylmalonyl-CoA(5-)  (cytosol)
   Genes: AUL26_RS10510